Thiobacillus_denitrificans_ATCC_25259_SEED_model (yw595/SEED): Pyruvate Alanine Serine Interconversions
Organism: Thiobacillus denitrificans ATCC 25259
3 reactions and 3 genes.

- 2-Oxoglutarate + D-Alanine <=> Pyruvate + D-Glutamate in the cytosol. D-Alanine:2-oxoglutarate aminotransferase (EC 2.6.1.21), encoded by peg.374.
- L-Alanine + Glyoxalate <=> Pyruvate + Glycine in the cytosol. L-Alanine:glyoxylate aminotransferase (EC 2.6.1.44), encoded by peg.2582.
- H2O + NAD + L-Alanine <=> NADH + NH3 + Pyruvate + H+ in the cytosol. L-Alanine:NAD+ oxidoreductase (deaminating) (EC 1.4.1.1), encoded by peg.573.